KBase model GCF_000376545.2: Folate biosynthesis
Organism: Tritonibacter mobilis F1926
15 reactions and 16 genes.
The model file names no subsystems; reactions are grouped by the subsystem or pathway that their identifiers have in BiGG, VMH, KEGG or MetaCyc, so a group may be only a fragment of its pathway.

- NADH + H+ + Dihydrobiopterin <=> NAD + Tetrahydrobiopterin in the cytosol. 5,6,7,8-tetrahydrobiopterin:NAD+ oxidoreductase (EC 1.5.1.34, 1.6.99.7), encoded by K529_RS18140.
- NADPH + H+ + Dihydrobiopterin <=> NADP + Tetrahydrobiopterin in the cytosol. 5,6,7,8-tetrahydrobiopterin:NADP+ oxidoreductase (EC 1.5.1.34), encoded by K529_RS18140.
- L-Glutamine + Chorismate <=> L-Glutamate + ADC in the cytosol. chorismate:L-glutamine aminotransferase (EC 2.6.1.85), encoded by K529_RS07675 or K529_RS07675 or K529_RS10210.
- ATP + L-Glutamate + Dihydropteroate => ADP + Phosphate + H+ + Dihydrofolate in the cytosol. 7,8-dihydropteroate:L-glutamate ligase (ADP-forming) (EC 6.3.2.12, 6.3.2.17), encoded by K529_RS12965.
- ATP + L-Glutamate + Tetrahydrofolate => ADP + Phosphate + H+ + THF-L-glutamate in the cytosol. Tetrahydrofolate:L-glutamate gamma-ligase (ADP-forming) (EC 6.3.2.17), encoded by K529_RS12965.
- ADC => Pyruvate + H+ + ABEE in the cytosol. 4-amino-4-deoxychorismate pyruvate-lyase (EC 4.1.3.38), encoded by K529_RS10205.
- ABEE + 2-Amino-4-hydroxy-6-hydroxymethyl-7-8-dihydropteridinediphosphate => PPi + H+ + Dihydropteroate in the cytosol. 2-amino-4-hydroxy-6-hydroxymethyl-7,8-dihydropteridine-diphosphate:4-aminobenzoate 2-amino-4-hydroxydihydropteridine-6-methenyltransferase (EC 2.5.1.15), encoded by folP [K529_RS02345].
- ABEE + 6-hydroxymethyl dihydropterin <=> H2O + Dihydropteroate in the cytosol. 2-amino-4-hydroxy-6-hydroxymethyl-7,8-dihydropteridine:4-aminobenzoate 2-amino-4-hydroxydihydropteridine-6-methenyltransferase (EC 2.5.1.15), encoded by folP [K529_RS02345].
- H2O + GTP => Formamidopyrimidine nucleoside triphosphate in the cytosol. GTP 8,9-hydrolase (EC 3.5.4.16), encoded by folE2 [K529_RS04400].
- H2O + Formamidopyrimidine nucleoside triphosphate <=> Formate + H+ + 2,5-Diaminopyrimidine nucleoside triphosphate in the cytosol. formamidopyrimidine nucleoside triphosphate amidohydrolase (EC 3.5.4.16), encoded by folE2 [K529_RS04400].
- 2,5-Diaminopyrimidine nucleoside triphosphate <=> 2,5-Diamino-6-(5'-triphosphoryl-3',4'-trihydroxy-2'-oxopentyl)- amino-4-oxopyrimidine in the cytosol. 2,5-Diaminopyrimidine nucleoside triphosphate mutase (EC 3.5.4.16), encoded by folE2 [K529_RS04400].
- 2,5-Diamino-6-(5'-triphosphoryl-3',4'-trihydroxy-2'-oxopentyl)- amino-4-oxopyrimidine => H2O + 7,8-Dihydroneopterin 3'-triphosphate in the cytosol. 2-Amino-4-hydroxy-6-(erythro-1,2,3-trihydroxypropyl) dihydropteridine triphosphate hydrolase (EC 3.5.4.16), encoded by folE2 [K529_RS04400].
- 3 H2O + 7,8-Dihydroneopterin 3'-triphosphate => 3 Phosphate + 3 H+ + Dihydroneopterin in the cytosol. 2-Amino-4-hydroxy-6-(erythro-1,2,3-trihydroxypropyl) dihydropteridine triphosphate phosphohydrolase (alkaline optimum) (EC 3.1.3.1), encoded by K529_RS04870 and K529_RS00480 and K529_RS13905 and K529_RS11950 and K529_RS10750 and K529_RS22780 and K529_RS22915.
- Dihydroneopterin <=> Glycolaldehyde + 6-hydroxymethyl dihydropterin in the cytosol. 2-amino-4-hydroxy-6-(D-erythro-1,2,3-trihydroxypropyl)-7,8-dihydropteridine glycolaldehyde-lyase (EC 4.1.2.25), encoded by K529_RS02340.
- ATP + 6-hydroxymethyl dihydropterin <=> AMP + H+ + 2-Amino-4-hydroxy-6-hydroxymethyl-7-8-dihydropteridinediphosphate in the cytosol. ATP:2-amino-4-hydroxy-6-hydroxymethyl-7,8-dihydropteridine 6'-pyrophosphotransferase (EC 2.7.6.3), encoded by folK [K529_RS12340].

Genes: folP, K529_RS02340, folE2, folK, K529_RS04870, K529_RS00480, K529_RS13905, K529_RS11950, K529_RS10750, K529_RS22780, K529_RS22915, K529_RS18140, K529_RS10205, K529_RS07675, K529_RS10210, K529_RS12965